Metabolic pathways - Owenweeksia hongkongensis (part 5 of 6)
KEGG pathway oho01100
Organism: Owenweeksia hongkongensis (Prokaryotes > Bacteria > Bacteroidota > Owenweeksia)
Genes are placed on KEGG's reference pathway by orthology. The organism may not use every step.

[Further reactions]
* 4-Amino-5-hydroxymethyl-2-methylpyrimidine diphosphate + 4-Methyl-5-(2-phosphooxyethyl)thiazole <=> Thiamin monophosphate. 4-Amino-5-hydroxymethyl-2-methylpyrimidine diphosphate + 4-Methyl-5-(2-phosphooxyethyl)thiazole <=> Diphosphate + Thiamin monophosphate (R03223, EC 2.5.1.3). Catalysed by thiamine-phosphate pyrophosphorylase: Oweho_3282.
* alpha-Carotene <=> Zeinoxanthin. alpha-Carotene + 2 Reduced ferredoxin + H+ + Oxygen <=> Zeinoxanthin + 2 Oxidized ferredoxin + H2O (R07530, EC 1.14.15.24). Catalysed by beta-carotene 3-hydroxylase: Oweho_0789.
* Canthaxanthin <=> Phoenicoxanthin. Canthaxanthin + 2 Reduced ferredoxin + H+ + Oxygen <=> Phoenicoxanthin + 2 Oxidized ferredoxin + H2O (R07568, EC 1.14.15.24). Catalysed by beta-carotene 3-hydroxylase: Oweho_0789.
* Phoenicoxanthin <=> Astaxanthin. Phoenicoxanthin + 2 Reduced ferredoxin + H+ + Oxygen <=> Astaxanthin + 2 Oxidized ferredoxin + H2O (R07572, EC 1.14.15.24). Catalysed by beta-carotene 3-hydroxylase: Oweho_0789.
* 1,6-Anhydro-N-acetyl-beta-muramate <=> N-Acetylmuramic acid 6-phosphate. ATP + 1,6-Anhydro-N-acetyl-beta-muramate + H2O <=> ADP + N-Acetylmuramic acid 6-phosphate (R12755, EC 2.7.1.170). Catalysed by anhydro-N-acetylmuramic acid kinase: Oweho_1773.
* Chorismate <=> Prephenate (R01715, EC 5.4.99.5). Catalysed by chorismate mutase: Oweho_1050.
* Phenylpyruvate <=> L-Phenylalanine. L-Phenylalanine + 2-Oxoglutarate <=> Phenylpyruvate + L-Glutamate (R00694, EC 2.6.1.1, 2.6.1.9). Catalysed by aspartate aminotransferase: Oweho_0353, Oweho_1038, Oweho_1503; histidinol-phosphate aminotransferase: Oweho_3494.
* L-Ornithine <=> D-Ornithine (R00672, EC 5.1.1.12). Catalysed by ornithine racemase: Oweho_2300.
* L-Glutamate 5-semialdehyde <=> L-Glutamate. L-Glutamate 5-semialdehyde + NADP+ + H2O <=> L-Glutamate + NADPH + H+ (R13148, EC 1.2.1.88). Catalysed by 1-pyrroline-5-carboxylate dehydrogenase: Oweho_1581.
* UDP-N-acetyl-alpha-D-glucosamine <=> UDP-N-acetyl-D-mannosamine (R00420, EC 5.1.3.14). Catalysed by UDP-N-acetylglucosamine 2-epimerase (non-hydrolysing): Oweho_3300.
* Hexadecanoic acid <=> Palmitoyl-CoA. ATP + Hexadecanoic acid + CoA <=> AMP + Palmitoyl-CoA + Diphosphate (R01280, EC 6.2.1.3). Catalysed by long-chain-fatty-acid---CoA ligase: Oweho_0225.
* D-Ribose 5-phosphate <=> 5-Phospho-alpha-D-ribose 1-diphosphate. ATP + D-Ribose 5-phosphate <=> AMP + 5-Phospho-alpha-D-ribose 1-diphosphate (R01049, EC 2.7.6.1). Catalysed by ribose-phosphate pyrophosphokinase: Oweho_2694.
* 2-Oxoadipate <=> Glutaryl-CoA. 2-Oxoadipate + CoA + NAD+ <=> Glutaryl-CoA + CO2 + NADH + H+ (R01933, EC 1.2.1.-). Catalysed by dihydrolipoyl dehydrogenase: Oweho_0219, Oweho_1797; 2-oxoglutarate dehydrogenase E2 component (dihydrolipoamide succinyltransferase): Oweho_0996, Oweho_2024.
* Malonyl-[acyl-carrier protein] + Hexadecanoyl-[acp] <=> 3-Oxostearoyl-[acp]. Hexadecanoyl-[acp] + Malonyl-[acyl-carrier protein] <=> 3-Oxostearoyl-[acp] + Acyl-carrier protein + CO2 (R07762, EC 2.3.1.179, 2.3.1.41). Catalysed by 3-oxoacyl-[acyl-carrier-protein] synthase I: Oweho_1214, Oweho_1219; 3-oxoacyl-[acyl-carrier-protein] synthase II: Oweho_0669, Oweho_0883, Oweho_2357.
* 3-Oxostearoyl-[acp] <=> (3R)-3-Hydroxyoctadecanoyl-[acyl-carrier protein]. 3-Oxostearoyl-[acp] + NADPH + H+ <=> (3R)-3-Hydroxyoctadecanoyl-[acyl-carrier protein] + NADP+ (R07763, EC 1.1.1.100). Catalysed by 3-oxoacyl-[acyl-carrier protein] reductase: Oweho_0697, Oweho_1213, Oweho_1368, Oweho_2501, Oweho_2602.
* (3R)-3-Hydroxyoctadecanoyl-[acyl-carrier protein] <=> (2E)-Octadecenoyl-[acp]. (3R)-3-Hydroxyoctadecanoyl-[acyl-carrier protein] <=> (2E)-Octadecenoyl-[acp] + H2O (R07764, EC 2.3.1.-, 4.2.1.-). Catalysed by 3-hydroxyacyl-[acyl-carrier-protein] dehydratase: Oweho_0670, Oweho_1227.
* (2E)-Octadecenoyl-[acp] <=> Octadecanoyl-[acyl-carrier protein]. (2E)-Octadecenoyl-[acp] + NADH + H+ <=> Octadecanoyl-[acyl-carrier protein] + NAD+ (R07765, EC 1.3.1.9). Catalysed by enoyl-[acyl-carrier protein] reductase I: Oweho_0824; enoyl-[acyl-carrier protein] reductase II: Oweho_0138.
* Octanoic acid <=> [Lipoyl-carrier protein E2]-N6-octanoyl-L-lysine. ATP + Octanoic acid + Lipoyl-carrier protein E2 <=> [Lipoyl-carrier protein E2]-N6-octanoyl-L-lysine + AMP + Diphosphate (R12429, EC 6.3.1.20). Catalysed by lipoate---protein ligase: Oweho_0503, Oweho_1066.
* Links beta-Carotene and Zeaxanthin. beta-Carotene + 4 Reduced ferredoxin + 2 H+ + 2 Oxygen <=> Zeaxanthin + 4 Oxidized ferredoxin + 2 H2O (R09747, EC 1.14.15.24). Catalysed by beta-carotene 3-hydroxylase: Oweho_0789.
* Acyl-carrier protein <=> Pantetheine 4'-phosphate. Acyl-carrier protein + H2O <=> Pantetheine 4'-phosphate + Apo-[acyl-carrier protein] (R01623, EC 3.1.4.14). Catalysed by acyl carrier protein phosphodiesterase: Oweho_1632.
* Hexadecanoyl-[acp] <=> Hexadecenoyl-[acyl-carrier protein]. Hexadecanoyl-[acp] + 2 Reduced ferredoxin + Oxygen + 2 H+ <=> Hexadecenoyl-[acyl-carrier protein] + 2 Oxidized ferredoxin + 2 H2O (R08161, EC 1.14.19.2). Catalysed by acyl-[acyl-carrier protein] desaturase: Oweho_0169.
* Acetoacetyl-CoA <=> Acetoacetate. Succinyl-CoA + Acetoacetate <=> Succinate + Acetoacetyl-CoA (R00410, EC 2.8.3.5). Catalysed by 3-oxoacid CoA-transferase subunit A: Oweho_2447; 3-oxoacid CoA-transferase subunit B: Oweho_2445.
* Acetoacetyl-CoA <=> (S)-3-Hydroxybutanoyl-CoA. (S)-3-Hydroxybutanoyl-CoA + NADP+ <=> Acetoacetyl-CoA + NADPH + H+ (R01976, EC 1.1.1.157). Catalysed by 3-hydroxybutyryl-CoA dehydrogenase: Oweho_0631, Oweho_2257.
* 3-Oxopropanoate <=> beta-Alanine. beta-Alanine + 2-Oxoglutarate <=> 3-Oxopropanoate + L-Glutamate (R00908, EC 2.6.1.19). Catalysed by 4-aminobutyrate aminotransferase / (S)-3-amino-2-methylpropionate transaminase / 5-aminovalerate transaminase: Oweho_2527.
* Propanoyl-CoA <=> 2-Methylacetoacetyl-CoA. Propanoyl-CoA + Acetyl-CoA <=> CoA + 2-Methylacetoacetyl-CoA (R00927, EC 2.3.1.16). Catalysed by acetyl-CoA acyltransferase: Oweho_1622.
* L-Glutamate <=> L-Glutamine. L-Glutamine + H2O <=> L-Glutamate + Ammonia (R00256, EC 3.5.1.2, 6.3.5.5). Catalysed by glutaminase: Oweho_0739; carbamoyl-phosphate synthase large subunit: Oweho_1405; carbamoyl-phosphate synthase small subunit: Oweho_3087.
* 2-Oxoglutaramate <=> 2-Oxoglutarate. 2-Oxoglutaramate + H2O <=> 2-Oxoglutarate + Ammonia (R00269, EC 3.5.1.3). Catalysed by omega-amidase: Oweho_2665.
* L-Glutamate <=> D-Glutamate (R00260, EC 5.1.1.3). Catalysed by glutamate racemase: Oweho_2778.
* L-Glutamate <=> (S)-1-Pyrroline-5-carboxylate. (S)-1-Pyrroline-5-carboxylate + NAD+ + 2 H2O <=> L-Glutamate + NADH + H+ (R00707, EC 1.2.1.88). Catalysed by 1-pyrroline-5-carboxylate dehydrogenase: Oweho_1581.
* 2-Oxoglutarate <=> L-Glutamate. L-Glutamate + NAD+ + H2O <=> 2-Oxoglutarate + Ammonia + NADH + H+ (R00243, EC 1.4.1.3). Catalysed by glutamate dehydrogenase (NAD(P)+): Oweho_3153, Oweho_3438.
* (4R)-4-Hydroxy-2-oxoglutarate <=> L-erythro-4-Hydroxyglutamate. L-erythro-4-Hydroxyglutamate + 2-Oxoglutarate <=> (4R)-4-Hydroxy-2-oxoglutarate + L-Glutamate (R05052, EC 2.6.1.1). Catalysed by aspartate aminotransferase: Oweho_0353, Oweho_1038, Oweho_1503.
* L-erythro-4-Hydroxyglutamate <=> L-1-Pyrroline-3-hydroxy-5-carboxylate. L-1-Pyrroline-3-hydroxy-5-carboxylate + NAD+ + 2 H2O <=> L-erythro-4-Hydroxyglutamate + NADH + H+ (R04444, EC 1.2.1.88). Catalysed by 1-pyrroline-5-carboxylate dehydrogenase: Oweho_1581.
* L-erythro-4-Hydroxyglutamate <=> L-1-Pyrroline-3-hydroxy-5-carboxylate. L-1-Pyrroline-3-hydroxy-5-carboxylate + NADP+ + 2 H2O <=> L-erythro-4-Hydroxyglutamate + NADPH + H+ (R04445, EC 1.2.1.88). Catalysed by 1-pyrroline-5-carboxylate dehydrogenase: Oweho_1581.
* L-erythro-4-Hydroxyglutamate <=> L-4-Hydroxyglutamate semialdehyde. L-erythro-4-Hydroxyglutamate + NADH + H+ <=> L-4-Hydroxyglutamate semialdehyde + NAD+ + H2O (R05051, EC 1.2.1.88). Catalysed by 1-pyrroline-5-carboxylate dehydrogenase: Oweho_1581.
* Glycine <=> L-2-Amino-3-oxobutanoic acid. Acetyl-CoA + Glycine <=> CoA + L-2-Amino-3-oxobutanoic acid (R00371, EC 2.3.1.29). Catalysed by glycine C-acetyltransferase: Oweho_2011, Oweho_2426.
* Glycine <=> L-Threonine. L-Threonine <=> Glycine + Acetaldehyde (R00751, EC 4.1.2.48). Catalysed by threonine aldolase: Oweho_1643.
* Acetate <=> Acetyl adenylate. ATP + Acetate <=> Diphosphate + Acetyl adenylate (R00316, EC 6.2.1.1). Catalysed by acetyl-CoA synthetase: Oweho_1612.
* Acetyl adenylate <=> Acetyl-CoA. Acetyl adenylate + CoA <=> AMP + Acetyl-CoA (R00236, EC 6.2.1.1). Catalysed by acetyl-CoA synthetase: Oweho_1612.
* Acetaldehyde <=> Acetate. Acetaldehyde + NAD+ + H2O <=> Acetate + NADH + H+ (R00710, EC 1.2.1.3). Catalysed by aldehyde dehydrogenase (NAD+): Oweho_2057.
* Acetaldehyde <=> Acetate. Acetaldehyde + NADP+ + H2O <=> Acetate + NADPH + H+ (R00711, EC 1.2.1.-). Catalysed by aldehyde dehydrogenase: Oweho_1614.
* alpha-D-Ribose 1,2-cyclic phosphate 5-phosphate <=> D-Ribose 1,5-bisphosphate. alpha-D-Ribose 1,2-cyclic phosphate 5-phosphate + H2O <=> D-Ribose 1,5-bisphosphate (R10205, EC 3.1.4.55). Catalysed by phosphoribosyl 1,2-cyclic phosphate phosphodiesterase: Oweho_1203.
* Acetyl phosphate <=> Acetate. Acetyl phosphate + H2O <=> Acetate + Orthophosphate (R00317, EC 3.6.1.7). Catalysed by acylphosphatase: Oweho_2049.
* Pyruvate <=> L-Cysteine. L-Cysteine + H2O <=> Hydrogen sulfide + Pyruvate + Ammonia (R00782, EC 4.4.1.1). Catalysed by cystathionine gamma-lyase: Oweho_2135; cystathionine gamma-lyase / homocysteine desulfhydrase: Oweho_2590.
* L-Cystine <=> Thiocysteine. L-Cystine + H2O <=> Pyruvate + Ammonia + Thiocysteine (R02408, EC 4.4.1.1). Catalysed by cystathionine gamma-lyase: Oweho_2135; cystathionine gamma-lyase / homocysteine desulfhydrase: Oweho_2590.
* L-Cysteate <=> 3-Sulfopyruvate. L-Cysteate + 2-Oxoglutarate <=> 3-Sulfopyruvate + L-Glutamate (R02433, EC 2.6.1.1). Catalysed by aspartate aminotransferase: Oweho_0353, Oweho_1038, Oweho_1503.
* D-Alanine <=> D-Alanyl-D-alanine. ATP + 2 D-Alanine <=> ADP + Orthophosphate + D-Alanyl-D-alanine (R01150, EC 6.3.2.4). Catalysed by D-alanine-D-alanine ligase: Oweho_1559.
* 3-Sulfinylpyruvate <=> 3-Sulfino-L-alanine. 3-Sulfino-L-alanine + 2-Oxoglutarate <=> 3-Sulfinylpyruvate + L-Glutamate (R02619, EC 2.6.1.1). Catalysed by aspartate aminotransferase: Oweho_0353, Oweho_1038, Oweho_1503.
* 3-Sulfino-L-alanine <=> L-Cysteine. L-Cysteine + Oxygen <=> 3-Sulfino-L-alanine (R00893, EC 1.13.11.20). Catalysed by cysteine dioxygenase: Oweho_2938.
* L-Cysteine + [Enzyme]-cysteine <=> [Enzyme]-S-sulfanylcysteine. [Enzyme]-cysteine + L-Cysteine <=> [Enzyme]-S-sulfanylcysteine + L-Alanine (R07460, EC 2.8.1.7). Catalysed by cysteine desulfurase: Oweho_1205.
* Mercaptopyruvate <=> L-Cysteine. L-Cysteine + 2-Oxoglutarate <=> Mercaptopyruvate + Glutamate (R00896, EC 2.6.1.1). Catalysed by aspartate aminotransferase: Oweho_0353, Oweho_1038, Oweho_1503.
* Methylglyoxal <=> Hydroxyacetone. Methylglyoxal + NADPH + H+ <=> Hydroxyacetone + NADP+ (R02528, EC 1.1.1.-). Catalysed by NADP-dependent alcohol dehydrogenase: Oweho_0979.
* Phosphoenolpyruvate <=> Pyruvate. Nucleoside triphosphate + Pyruvate <=> NDP + Phosphoenolpyruvate (R02320, EC 2.7.1.40). Catalysed by pyruvate kinase: Oweho_2354.
* Oxaloacetate <=> L-Aspartate. L-Aspartate + H2O + Oxygen <=> Oxaloacetate + Ammonia + Hydrogen peroxide (R00357, EC 1.4.3.16). Catalysed by L-aspartate oxidase: Oweho_3450.
* 2-Oxoglutarate <=> Succinyl-CoA. 2-Oxoglutarate + CoA + NAD+ <=> Succinyl-CoA + CO2 + NADH + H+ (R08549, EC 1.2.1.105). Catalysed by 2-oxoglutarate dehydrogenase E1 component: Oweho_2023; dihydrolipoyl dehydrogenase: Oweho_0219, Oweho_1797; 2-oxoglutarate dehydrogenase E2 component (dihydrolipoamide succinyltransferase): Oweho_0996, Oweho_2024.
* D-Glutamate <=> D-Glutamine. D-Glutamine + H2O <=> D-Glutamate + Ammonia (R01579, EC 3.5.1.2). Catalysed by glutaminase: Oweho_0739.
* (S)-Methylmalonate semialdehyde <=> Methylmalonate. (S)-Methylmalonate semialdehyde + NAD+ + H2O <=> Methylmalonate + NADH + H+ (R03869, EC 1.2.1.3). Catalysed by aldehyde dehydrogenase (NAD+): Oweho_2057.
* (S)-Methylmalonate semialdehyde <=> L-3-Aminoisobutanoate. L-3-Aminoisobutanoate + 2-Oxoglutarate <=> (S)-Methylmalonate semialdehyde + L-Glutamate (R04188, EC 2.6.1.22). Catalysed by 4-aminobutyrate aminotransferase / (S)-3-amino-2-methylpropionate transaminase / 5-aminovalerate transaminase: Oweho_2527.
* Phenylpyruvate <=> 2-Hydroxyphenylacetate. Phenylpyruvate + Oxygen <=> 2-Hydroxyphenylacetate + CO2 (R01372, EC 1.13.11.27). Catalysed by 4-hydroxyphenylpyruvate dioxygenase: Oweho_2014.
* L-Phenylalanine <=> 2-Phenylacetamide. L-Phenylalanine + Oxygen <=> 2-Phenylacetamide + CO2 (R00698, EC 1.11.1.21). Catalysed by catalase-peroxidase: Oweho_1116, Oweho_1683.
* 4-Coumaryl alcohol <=> p-Hydroxyphenyl lignin (R04007, EC 1.11.1.21). Catalysed by catalase-peroxidase: Oweho_1116, Oweho_1683.
* Coniferyl alcohol <=> Guaiacyl lignin (R02596, EC 1.11.1.21). Catalysed by catalase-peroxidase: Oweho_1116, Oweho_1683.
* Sinapyl alcohol <=> Syringyl lignin (R03919, EC 1.11.1.21). Catalysed by catalase-peroxidase: Oweho_1116, Oweho_1683.
* Itaconate <=> Itaconyl-CoA. ATP + Itaconate + CoA <=> ADP + Orthophosphate + Itaconyl-CoA (R02404, EC 6.2.1.5). Catalysed by succinyl-CoA synthetase alpha subunit: Oweho_0795; succinyl-CoA synthetase beta subunit: Oweho_0814.
* 2-Aminomuconate <=> gamma-Oxalocrotonate. 2-Aminomuconate + H2O <=> gamma-Oxalocrotonate + Ammonia (R03887, EC 3.5.99.5). Catalysed by 2-aminomuconate deaminase: Oweho_2577.
* Glycerone phosphate <=> Methylglyoxal. Glycerone phosphate <=> Methylglyoxal + Orthophosphate (R01016, EC 4.2.3.3). Catalysed by methylglyoxal synthase: Oweho_1333.
* GTP <=> Guanosine 3'-diphosphate 5'-triphosphate. ATP + GTP <=> AMP + Guanosine 3'-diphosphate 5'-triphosphate (R00429, EC 2.7.6.5). Catalysed by GTP diphosphokinase / guanosine-3',5'-bis(diphosphate) 3'-diphosphatase: Oweho_0347.
* Guanosine 3'-diphosphate 5'-triphosphate <=> Guanosine 3',5'-bis(diphosphate). Guanosine 3'-diphosphate 5'-triphosphate + H2O <=> Guanosine 3',5'-bis(diphosphate) + Orthophosphate (R03409, EC 3.6.1.11, 3.6.1.40). Catalysed by exopolyphosphatase / guanosine-5'-triphosphate,3'-diphosphate pyrophosphatase: Oweho_1179, Oweho_3041.
* Guanosine 3',5'-bis(diphosphate) <=> GDP. Guanosine 3',5'-bis(diphosphate) + H2O <=> GDP + Diphosphate (R00336, EC 3.1.7.2). Catalysed by GTP diphosphokinase / guanosine-3',5'-bis(diphosphate) 3'-diphosphatase: Oweho_0347.
* GDP <=> GTP. GTP + Pyruvate <=> GDP + Phosphoenolpyruvate (R00430, EC 2.7.1.40). Catalysed by pyruvate kinase: Oweho_2354.
* GTP <=> 3',5'-Cyclic GMP. GTP <=> 3',5'-Cyclic GMP + Diphosphate (R00434, EC 4.6.1.1). Catalysed by adenylate cyclase: Oweho_0541, Oweho_0543.
* Xanthosine 5'-phosphate <=> Xanthosine. Xanthosine 5'-phosphate + H2O <=> Xanthosine + Orthophosphate (R02719, EC 3.1.3.5). Catalysed by 5'/3'-nucleotidase: Oweho_1459.
* Xanthosine <=> Xanthine. Xanthosine + Orthophosphate <=> Xanthine + alpha-D-Ribose 1-phosphate (R02297, EC 2.4.2.1). Catalysed by purine-nucleoside phosphorylase: Oweho_2149.
* dGTP <=> dGMP. dGTP + H2O <=> dGMP + Diphosphate (R01855, EC 3.6.1.-). Catalysed by XTP/dITP diphosphohydrolase: Oweho_1381.
* dGTP <=> Deoxyguanosine. dGTP + H2O <=> Deoxyguanosine + Triphosphate (R01856, EC 3.1.5.1). Catalysed by dGTPase: Oweho_2933.
* Deoxyguanosine <=> dGMP. dGMP + H2O <=> Deoxyguanosine + Orthophosphate (R01968, EC 3.1.3.5). Catalysed by 5'/3'-nucleotidase: Oweho_1459.
* Deoxyguanosine <=> Guanine. Deoxyguanosine + Orthophosphate <=> Guanine + 2-Deoxy-D-ribose 1-phosphate (R01969, EC 2.4.2.1). Catalysed by purine-nucleoside phosphorylase: Oweho_2149.
* Dihydrofolate <=> Folate. Dihydrofolate + NAD+ <=> Folate + NADH + H+ (R02235, EC 1.5.1.3). Catalysed by dihydrofolate reductase: Oweho_2962.
* Folate <=> Tetrahydrofolate. Tetrahydrofolate + 2 NAD+ <=> Folate + 2 NADH + 2 H+ (R00937, EC 1.5.1.3). Catalysed by dihydrofolate reductase: Oweho_2962.
* Tetrahydrofolate <=> 10-Formyltetrahydrofolate. L-Methionyl-tRNA + 10-Formyltetrahydrofolate <=> Tetrahydrofolate + N-Formylmethionyl-tRNA (R03940, EC 2.1.2.9). Catalysed by methionyl-tRNA formyltransferase: Oweho_0414.
* Tetrahydrofolate <=> 5,10-Methenyltetrahydrofolate. 5'-Phosphoribosylglycinamide + 5,10-Methenyltetrahydrofolate + H2O <=> 5'-Phosphoribosyl-N-formylglycinamide + Tetrahydrofolate (R04326, EC 2.1.2.2). Catalysed by phosphoribosylglycinamide formyltransferase 1: Oweho_2359.
* Folate <=> Tetrahydrofolate. Tetrahydrofolate + 2 NADP+ <=> Folate + 2 NADPH + 2 H+ (R00940, EC 1.5.1.3). Catalysed by dihydrofolate reductase: Oweho_2962.
* Dihydrofolate <=> Folate. Dihydrofolate + NADP+ <=> Folate + NADPH + H+ (R02236, EC 1.5.1.3). Catalysed by dihydrofolate reductase: Oweho_2962.
* Thiosulfate <=> Sulfite. Thiosulfate + Cyanide ion <=> Sulfite + Thiocyanate (R01931, EC 2.8.1.1). Catalysed by thiosulfate sulfurtransferase: Oweho_2736, Oweho_3433.
* Adenosine <=> Adenine. Adenosine + Orthophosphate <=> Adenine + alpha-D-Ribose 1-phosphate (R01561, EC 2.4.2.1). Catalysed by purine-nucleoside phosphorylase: Oweho_2149.
* AMP <=> Adenine. AMP + Diphosphate <=> Adenine + 5-Phospho-alpha-D-ribose 1-diphosphate (R00190, EC 2.4.2.7). Catalysed by adenine phosphoribosyltransferase: Oweho_2713.
* ATP <=> 3',5'-Cyclic AMP. ATP <=> 3',5'-Cyclic AMP + Diphosphate (R00089, EC 4.6.1.1). Catalysed by adenylate cyclase: Oweho_0541, Oweho_0543.
* dATP <=> dADP. dATP + Pyruvate <=> dADP + Phosphoenolpyruvate (R01138, EC 2.7.1.40). Catalysed by pyruvate kinase: Oweho_2354.
* dADP <=> dAMP. ATP + dAMP <=> ADP + dADP (R01547, EC 2.7.4.3). Catalysed by adenylate kinase: Oweho_3548.
* dAMP <=> Deoxyadenosine. dAMP + H2O <=> Deoxyadenosine + Orthophosphate (R02088, EC 3.1.3.5). Catalysed by 5'/3'-nucleotidase: Oweho_1459.
* Deoxyadenosine <=> Adenine. Deoxyadenosine + Orthophosphate <=> Adenine + 2-Deoxy-D-ribose 1-phosphate (R02557, EC 2.4.2.1). Catalysed by purine-nucleoside phosphorylase: Oweho_2149.
* dAMP <=> Deoxyadenosine. ATP + Deoxyadenosine <=> ADP + dAMP (R02089, EC 2.7.1.76). Catalysed by deoxyadenosine/deoxycytidine kinase: Oweho_2974.
* L-Methionine <=> L-Methionine S-oxide. L-Methionine + Thioredoxin disulfide + H2O <=> L-Methionine S-oxide + Thioredoxin (R02025, EC 1.8.4.14). Catalysed by L-methionine (R)-S-oxide reductase: Oweho_0094.
* Cob(I)yrinate a,c diamide <=> Adenosyl cobyrinate a,c diamide. Cob(I)yrinate a,c diamide + ATP <=> Adenosyl cobyrinate a,c diamide + Triphosphate (R05220, EC 2.5.1.17). Catalysed by cob(I)alamin adenosyltransferase: Oweho_2587.
* 1-(5'-Phosphoribosyl)-5-amino-4-imidazolecarboxamide <=> 5-Amino-4-imidazolecarboxyamide. 1-(5'-Phosphoribosyl)-5-amino-4-imidazolecarboxamide + Diphosphate <=> 5-Amino-4-imidazolecarboxyamide + 5-Phospho-alpha-D-ribose 1-diphosphate (R04378, EC 2.4.2.7). Catalysed by adenine phosphoribosyltransferase: Oweho_2713.
* Hypoxanthine <=> Deoxyinosine. Deoxyinosine + Orthophosphate <=> Hypoxanthine + 2-Deoxy-D-ribose 1-phosphate (R02748, EC 2.4.2.1). Catalysed by purine-nucleoside phosphorylase: Oweho_2149.
* Dimethylallyl diphosphate <=> tRNA containing 6-isopentenyladenosine. Dimethylallyl diphosphate + tRNA adenine <=> Diphosphate + tRNA containing 6-isopentenyladenosine (R01122, EC 2.5.1.75). Catalysed by tRNA dimethylallyltransferase: Oweho_3512.
* 3-Methyl-2-oxobutanoic acid <=> L-Valine. L-Valine + H2O + NAD+ <=> 3-Methyl-2-oxobutanoic acid + Ammonia + NADH + H+ (R01434, EC 1.4.1.9). Catalysed by leucine dehydrogenase: Oweho_0867.
* 3-Methyl-2-oxobutanoic acid <=> [Dihydrolipoyllysine-residue (2-methylpropanoyl)transferase] S-(2-methylpropanoyl)dihydrolipoyllysine. 3-Methyl-2-oxobutanoic acid + Enzyme N6-(lipoyl)lysine <=> [Dihydrolipoyllysine-residue (2-methylpropanoyl)transferase] S-(2-methylpropanoyl)dihydrolipoyllysine + CO2 (R01701, EC 1.2.4.4). Catalysed by 2-oxoisovalerate dehydrogenase E1 component: Oweho_1124, Oweho_2228.
* 2-Oxobutanoate <=> 2-(alpha-Hydroxypropyl)thiamine diphosphate. 2-Oxobutanoate + Thiamin diphosphate <=> 2-(alpha-Hydroxypropyl)thiamine diphosphate + CO2 (R10996, EC 1.2.4.4). Catalysed by 2-oxoisovalerate dehydrogenase E1 component: Oweho_1124, Oweho_2228.
* 2-(alpha-Hydroxypropyl)thiamine diphosphate <=> Enzyme N6-(S-propyldihydrolipoyl)lysine. 2-(alpha-Hydroxypropyl)thiamine diphosphate + Enzyme N6-(lipoyl)lysine <=> Enzyme N6-(S-propyldihydrolipoyl)lysine + Thiamin diphosphate (R10997, EC 1.2.4.4). Catalysed by 2-oxoisovalerate dehydrogenase E1 component: Oweho_1124, Oweho_2228.
* (S)-3-Methyl-2-oxopentanoic acid <=> L-Isoleucine. L-Isoleucine + NAD+ + H2O <=> (S)-3-Methyl-2-oxopentanoic acid + Ammonia + NADH + H+ (R02196, EC 1.4.1.9). Catalysed by leucine dehydrogenase: Oweho_0867.
* (S)-3-Methyl-2-oxopentanoic acid <=> [Dihydrolipoyllysine-residue (2-methylpropanoyl)transferase] S-(2-methylbutanoyl)dihydrolipoyllysine. (S)-3-Methyl-2-oxopentanoic acid + Enzyme N6-(lipoyl)lysine <=> [Dihydrolipoyllysine-residue (2-methylpropanoyl)transferase] S-(2-methylbutanoyl)dihydrolipoyllysine + CO2 (R04225, EC 1.2.4.4). Catalysed by 2-oxoisovalerate dehydrogenase E1 component: Oweho_1124, Oweho_2228.
* D-Fructose 1-phosphate <=> Glycerone phosphate. D-Fructose 1-phosphate <=> Glycerone phosphate + D-Glyceraldehyde (R02568, EC 4.1.2.13). Catalysed by fructose-bisphosphate aldolase, class I: Oweho_1514.
* CTP <=> CMP. CTP + H2O <=> CMP + Diphosphate (R00515, EC 3.6.1.-). Catalysed by nucleoside triphosphate pyrophosphatase: Oweho_0179.
* CMP <=> Cytidine. CMP + H2O <=> Cytidine + Orthophosphate (R00511, EC 3.1.3.5). Catalysed by 5'/3'-nucleotidase: Oweho_1459.
* CDP <=> CMP. ATP + CMP <=> ADP + CDP (R00512, EC 2.7.4.25). Catalysed by CMP/dCMP kinase: Oweho_1572.
* dUMP <=> dCMP. dCMP + H2O <=> dUMP + Ammonia (R01663, EC 3.5.4.12). Catalysed by dCMP deaminase: Oweho_2696.
* L-Serine <=> L-Cysteine. L-Serine + Hydrogen sulfide <=> L-Cysteine + H2O (R00891, EC 4.2.1.22). Catalysed by cystathionine beta-synthase: Oweho_0910, Oweho_2012.
* L-Serine <=> 5,10-Methylenetetrahydromethanopterin. L-Serine + 5,6,7,8-Tetrahydromethanopterin <=> 5,10-Methylenetetrahydromethanopterin + Glycine + H2O (R09099, EC 2.1.2.1). Catalysed by glycine hydroxymethyltransferase: Oweho_0923.
* Chitobiose <=> N-Acetyl-D-glucosamine. Chitobiose + H2O <=> 2 N-Acetyl-D-glucosamine (R00022, EC 3.2.1.52). Catalysed by beta-N-acetylhexosaminidase: Oweho_1135.
* Uroporphyrinogen I <=> Coproporphyrinogen I. Uroporphyrinogen I <=> Coproporphyrinogen I + 4 CO2 (R04972, EC 4.1.1.37). Catalysed by uroporphyrinogen decarboxylase: Oweho_1538.
* Protoporphyrin <=> Magnesium protoporphyrin. ATP + Protoporphyrin + Magnesium cation + H2O <=> ADP + Orthophosphate + Magnesium protoporphyrin + 2 H+ (R03877, EC 6.6.1.1). Catalysed by magnesium chelatase subunit I: Oweho_0971.
* Heme <=> Heme O. Heme + H2O + trans,trans-Farnesyl diphosphate <=> Heme O + Diphosphate (R07411, EC 2.5.1.141). Catalysed by heme o synthase: Oweho_1907.
* Heme O <=> Heme A. Heme O + H2O + 2 Acceptor <=> Heme A + 2 Reduced acceptor (R07412, EC 1.17.99.9). Catalysed by heme a synthase: Oweho_3006.
* Hydroxyproline <=> L-1-Pyrroline-3-hydroxy-5-carboxylate. Hydroxyproline + NAD+ <=> L-1-Pyrroline-3-hydroxy-5-carboxylate + NADH + H+ (R03291, EC 1.5.1.2). Catalysed by pyrroline-5-carboxylate reductase: Oweho_1692.
* Hydroxyproline <=> L-1-Pyrroline-3-hydroxy-5-carboxylate. Hydroxyproline + NADP+ <=> L-1-Pyrroline-3-hydroxy-5-carboxylate + NADPH + H+ (R03293, EC 1.5.1.2). Catalysed by pyrroline-5-carboxylate reductase: Oweho_1692.
* UMP <=> UTP. UTP + H2O <=> UMP + Diphosphate (R00662, EC 3.6.1.-). Catalysed by nucleoside triphosphate pyrophosphatase: Oweho_0179.
* UMP <=> Uridine. UMP + H2O <=> Uridine + Orthophosphate (R00963, EC 3.1.3.5). Catalysed by 5'/3'-nucleotidase: Oweho_1459.
* UMP <=> Uracil. UMP + Diphosphate <=> Uracil + 5-Phospho-alpha-D-ribose 1-diphosphate (R00966, EC 2.4.2.9). Catalysed by pyrimidine operon attenuation protein / uracil phosphoribosyltransferase: Oweho_0424, Oweho_0785.
* Thiamin diphosphate <=> Thiamin monophosphate. Thiamin diphosphate + H2O <=> Thiamin monophosphate + Orthophosphate (R00615, EC 3.6.1.-). Catalysed by ribosome biogenesis GTPase / thiamine phosphate phosphatase: Oweho_2845.
* Thiamin diphosphate <=> Thiamin triphosphate. Thiamin diphosphate + ADP <=> Thiamin triphosphate + AMP (R11319, EC 2.7.4.3). Catalysed by adenylate kinase: Oweho_3548.
* Inositol 1-phosphate <=> myo-Inositol. Inositol 1-phosphate + H2O <=> myo-Inositol + Orthophosphate (R01185, EC 3.1.3.25). Catalysed by myo-inositol-1(or 4)-monophosphatase: Oweho_0201.
* Menaquinone <=> Menaquinol. Menaquinone + H+ + NADH <=> Menaquinol + NAD+ (R02964, EC 1.6.5.2). Catalysed by NAD(P)H dehydrogenase (quinone): Oweho_0527; NAD(P)H dehydrogenase (quinone): Oweho_1199.
* 2-Polyprenyl-6-methoxy-1,4-benzoquinone <=> 2-Polyprenyl-3-methyl-6-methoxy-1,4-benzoquinone. 2-Polyprenyl-6-methoxy-1,4-benzoquinone + S-Adenosyl-L-methionine <=> 2-Polyprenyl-3-methyl-6-methoxy-1,4-benzoquinone + S-Adenosyl-L-homocysteine (R08774). Catalysed by demethylmenaquinone methyltransferase / 2-methoxy-6-polyprenyl-1,4-benzoquinol methylase: Oweho_1507.
* L-Homocysteine <=> Hydrogen sulfide. L-Homocysteine + H2O <=> Hydrogen sulfide + Ammonia + 2-Oxobutanoate (R01283, EC 4.4.1.2). Catalysed by cystathionine gamma-lyase / homocysteine desulfhydrase: Oweho_2590.
* meso-2,6-Diaminoheptanedioate <=> UDP-N-acetylmuramoyl-L-alanyl-gamma-D-glutamyl-meso-2,6-diaminopimelate. ATP + UDP-N-acetylmuramoyl-L-alanyl-D-glutamate + meso-2,6-Diaminoheptanedioate <=> ADP + Orthophosphate + UDP-N-acetylmuramoyl-L-alanyl-gamma-D-glutamyl-meso-2,6-diaminopimelate (R02788, EC 6.3.2.13). Catalysed by UDP-N-acetylmuramoyl-L-alanyl-D-glutamate--2,6-diaminopimelate ligase: Oweho_2828.
* UDP-N-acetylmuramoyl-L-alanyl-gamma-D-glutamyl-meso-2,6-diaminopimelate <=> UDP-N-acetylmuramoyl-L-alanyl-D-glutamyl-6-carboxy-L-lysyl-D-alanyl-D-alanine. ATP + UDP-N-acetylmuramoyl-L-alanyl-gamma-D-glutamyl-meso-2,6-diaminopimelate + D-Alanyl-D-alanine <=> ADP + Orthophosphate + UDP-N-acetylmuramoyl-L-alanyl-D-glutamyl-6-carboxy-L-lysyl-D-alanyl-D-alanine (R04617, EC 6.3.2.10). Catalysed by Alr-MurF fusion protein: Oweho_1954; UDP-N-acetylmuramoyl-tripeptide--D-alanyl-D-alanine ligase: Oweho_1771.
* UDP-N-acetylmuramoyl-L-alanyl-D-glutamyl-6-carboxy-L-lysyl-D-alanyl-D-alanine <=> Undecaprenyl-diphospho-N-acetylmuramoyl-L-alanyl-D-glutamyl-meso-2,6-diaminopimeloyl-D-alanyl-D-alanine. UDP-N-acetylmuramoyl-L-alanyl-D-glutamyl-6-carboxy-L-lysyl-D-alanyl-D-alanine + di-trans,poly-cis-Undecaprenyl phosphate <=> UMP + Undecaprenyl-diphospho-N-acetylmuramoyl-L-alanyl-D-glutamyl-meso-2,6-diaminopimeloyl-D-alanyl-D-alanine (R05630, EC 2.7.8.13). Catalysed by phospho-N-acetylmuramoyl-pentapeptide-transferase: Oweho_2827.
* Undecaprenyl-diphospho-N-acetylmuramoyl-L-alanyl-D-glutamyl-meso-2,6-diaminopimeloyl-D-alanyl-D-alanine <=> Undecaprenyl-diphospho-N-acetylmuramoyl-(N-acetylglucosamine)-L-alanyl-D-glutamyl-meso-2,6-diaminopimeloyl-D-alanyl-D-alanine. Undecaprenyl-diphospho-N-acetylmuramoyl-L-alanyl-D-glutamyl-meso-2,6-diaminopimeloyl-D-alanyl-D-alanine + UDP-N-acetyl-alpha-D-glucosamine <=> Undecaprenyl-diphospho-N-acetylmuramoyl-(N-acetylglucosamine)-L-alanyl-D-glutamyl-meso-2,6-diaminopimeloyl-D-alanyl-D-alanine + UDP (R05032, EC 2.4.1.227). Catalysed by UDP-N-acetylglucosamine--N-acetylmuramyl-(pentapeptide) pyrophosphoryl-undecaprenol N-acetylglucosamine transferase: Oweho_2824.
* D-Glucuronolactone <=> D-Glucarate. D-Glucuronolactone + NAD+ + 2 H2O <=> D-Glucarate + NADH + H+ (R02957, EC 1.2.1.3). Catalysed by aldehyde dehydrogenase (NAD+): Oweho_2057.
* Indole-3-acetaldehyde <=> Indole-3-acetate. Indole-3-acetaldehyde + NAD+ + H2O <=> Indole-3-acetate + NADH + H+ (R02678, EC 1.2.1.3). Catalysed by aldehyde dehydrogenase (NAD+): Oweho_2057.
* Phenylacetyl-CoA <=> Phenylacetic acid. Phenylacetyl-CoA + H2O <=> Phenylacetic acid + CoA (R09840, EC 3.1.2.-). Catalysed by acyl-CoA thioesterase: Oweho_2251.
* L-Formylkynurenine <=> Formylanthranilate. L-Formylkynurenine + H2O <=> Formylanthranilate + L-Alanine (R03936, EC 3.7.1.3). Catalysed by kynureninase: Oweho_1809.
* Anthranilate <=> L-Kynurenine. L-Kynurenine + H2O <=> Anthranilate + L-Alanine (R00987, EC 3.7.1.3). Catalysed by kynureninase: Oweho_1809.
